Oxidative phosphorylation - Chlamydia trachomatis K/SotonK1
KEGG pathway ctrk00190
Organism: Chlamydia trachomatis K/SotonK1 (Prokaryotes > Bacteria > Chlamydiota > Chlamydia)
Projected from a reference pathway through KEGG orthologs, so not all of it need apply to this organism.
Class: Metabolism > Energy metabolism

Reactions
* Succinate + Quinone => Fumarate + Hydroquinone. Quinone + Succinate <=> Hydroquinone + Fumarate (R02164, EC 1.3.5.1). Catalysed by succinate dehydrogenase flavoprotein subunit: SOTONK1_00625; succinate dehydrogenase iron-sulfur subunit: SOTONK1_00624; succinate dehydrogenase cytochrome b subunit: SOTONK1_00627.

Other genes on the map
* SOTONK1_00014: cytochrome bd-II oxidase subunit 1 [K00425; EC 7.1.1.7]
* SOTONK1_00015: cytochrome bd-II oxidase subunit 2 [K00426; EC 7.1.1.7]
* SOTONK1_00317: V-type ATP synthase subunit A [K02117; EC 7.1.2.2, 7.2.2.1]
* SOTONK1_00316: V-type ATP synthase subunit B [K02118]
* SOTONK1_00315: V-type ATP synthase subunit D [K02120]
* SOTONK1_00319: V-type ATP synthase subunit E [K02121]
* SOTONK1_00314: V-type ATP synthase subunit I [K02123]
* SOTONK1_00313: V-type ATP synthase subunit K [K02124]
* SOTONK1_00825: inorganic pyrophosphatase [K01507; EC 3.6.1.1]
